One subsystem of AGORA2 Helicobacter pylori v225d, a genome-scale metabolic model of Helicobacter pylori v225d, version 2.01: 3 reactions and 3 genes.
Reactions are grouped by the subsystem they have in other AGORA2 strains.

reaction | equation | compartment | EC | gene rule | PMID
6, 7-Dihydropteridine Reductase | 6,7-dihydrobiopterin + H+ + NADH → NAD+ + 5,6,7,8-tetrahydrobiopterin | cytoplasm | 1.5.1.34 | HPV225_RS03055 or HPV225_RS04595 | -
GTP Cyclohydrolase I | GTP + H2O → 7,8-dihydroneopterin 3-triphosphate(4-) + Formate + H+ | cytoplasm | 3.5.4.16 | 637913.3.941_1.peg | -
NADPH:6, 7-Dihydropteridine Oxidoreductase Ec:1.5.1.34 | 6,7-dihydrobiopterin + H+ + NADPH → NADP+ + 5,6,7,8-tetrahydrobiopterin | cytoplasm | - | HPV225_RS04595 or HPV225_RS03055 | -

Subsystem: Tetrahydrobiopterin metabolism